Glycine, serine, alanine, and threonine metabolism in Staphylococcus aureus M0250
Subsystem of AGORA2 Staphylococcus aureus M0250, a genome-scale metabolic model of Staphylococcus aureus M0250, version 2.01. It holds 22 reactions and 23 genes.

reaction | equation | compartment | EC | gene rule | PMID
ASPKi: aspartate kinase, irreversible | L-aspartate + ATP → 4-Phospho-L-aspartate + ADP | cytosol | - | 1158518.3.2214.peg or 1158518.3.2279.peg | -
ASAD: aspartate-semialdehyde dehydrogenase | L-Aspartate 4-semialdehyde + NADP+ + phosphate ⇌ 4-Phospho-L-aspartate + H+ + NADPH | cytosol | 1.2.1.11 | 1158518.3.2280_2.peg | -
CHOLD: choline dehydrogenase | Choline + NAD+ → betaine aldehyde + H+ + NADH | cytosol | 1.1.1.-, 1.1.1.1 | UGK_RS08430 | -
BETALDHx: betaine-aldehyde dehydrogenase | betaine aldehyde + H2O + NAD+ → glycine betaine + 2 H+ + NADH | cytosol | 1.2.1.8 | UGK_RS08435 | -
BETALDHy: betaine-aldehyde dehydrogenase | betaine aldehyde + H2O + NADP+ → glycine betaine + 2 H+ + NADPH | cytosol | 1.2.1.8 | UGK_RS08435 | -
GLYD: glycerate dehydrogenase | H+ + 3-hydroxypyruvate + NADH ⇌ D-glycerate + NAD+ | cytosol | 1.1.1.29 | UGK_RS13300 or UGK_RS06925 | -
GLYDy: Glycerate dehydrogenase (NADP) | H+ + 3-hydroxypyruvate + NADPH ⇌ D-glycerate + NADP+ | cytosol | 1.1.1.79, 1.1.1.81 | UGK_RS06925 or UGK_RS13300 | -
HSDx: homoserine dehydrogenase (NADH) | L-homoserine + NAD+ ⇌ L-Aspartate 4-semialdehyde + H+ + NADH | cytosol | 1.1.1.3 | 1158518.3.2215.peg | -
HSDy: homoserine dehydrogenase (NADPH) | L-homoserine + NADP+ ⇌ L-Aspartate 4-semialdehyde + H+ + NADPH | cytosol | 1.1.1.3 | 1158518.3.2215.peg | -
HSK: homoserine kinase | ATP + L-homoserine → ADP + H+ + O-phosphonato-L-homoserine(2-) | cytosol | 2.7.1.39 | 1158518.3.2217_6.peg | -
THRS: Threonine Synthase | H2O + O-phosphonato-L-homoserine(2-) → phosphate + L-threonine | cytosol | 4.2.3.1 | 1158518.3.2216.peg | -
THRAi: Threonine aldolase | L-threonine → Acetaldehyde + Glycine | cytosol | - | 1158518.3.2203.peg | -
GCCa: glycine-cleavage complex | Glycine + H+ + Lipoylprotein → S-Aminomethyldihydrolipoylprotein + CO2 | cytosol | 1.4.4.2 | UGK_RS16585 or UGK_RS16590 | -
GCCb: glycine cleavage complex | S-Aminomethyldihydrolipoylprotein + 5,6,7,8-Tetrahydrofolate → Dihydrolipolprotein + 5,10-Methylenetetrahydrofolate + Ammonium | cytosol | 2.1.2.10 | UGK_RS12815 and UGK_RS16595 | -
GCCc: glycine-cleavage complex | Dihydrolipolprotein + NAD+ → H+ + Lipoylprotein + NADH | cytosol | 1.8.1.4 | (unknown gene and UGK_RS12815) or (UGK_RS12815 and UGK_RS16590 and UGK_RS16585) | -
GHMT2r: Glycine Hydroxymethyltransferase, Reversible | L-serine + 5,6,7,8-Tetrahydrofolate ⇌ Glycine + H2O + 5,10-Methylenetetrahydrofolate | cytosol | 2.1.2.1 | 1158518.3.352.peg | -
GLYATi: glycine C-acetyltransferase irreversible | Acetyl-CoA + Glycine → L-2-amino-3-oxobutanoic acid + CoA | cytosol | - | 1158518.3.1462_4.peg | -
THRD: L-threonine dehydrogenase | NAD+ + L-threonine → L-2-amino-3-oxobutanoic acid + H+ + NADH | cytosol | 1.1.1.103 | 1158518.3.1465.peg | -
THRD_L: L-Threonine Deaminase | L-threonine → 2-Oxobutanoate + Ammonium | cytosol | 4.3.1.19 | 1158518.3.2323_2.peg or 1158518.3.300_3.peg | -
PGCDr: 3-Phospho-D-glycerateNAD+ 2-oxidoreductase | 3-Phospho-D-glycerate + NAD+ ⇌ 3-phosphonatooxypyruvate(3-) + H+ + NADH | cytosol | 1.1.1.95 | UGK_RS17495 | -
PSERT: Phosphoserine Transaminase | 3-phosphonatooxypyruvate(3-) + L-glutamate → 2-Oxoglutarate + O-Phospho-L-serine | cytosol | 2.6.1.52 | 1158518.3.2669_3.peg | -
PSP_L: Phosphoserine Phosphatase (L-Serine) | H2O + O-Phospho-L-serine → phosphate + L-serine | cytosol | 3.1.3.3 | 1158518.3.2671_4.peg | -